One subsystem of AGORA 1.03 Clostridium sp M62/1, a genome-scale metabolic model of Clostridium sp M62/1: 8 reactions and 7 genes.

reaction | equation | compartment | EC | gene rule | PMID
acyl-carrier protein synthase | apoprotein + Coenzyme A → acyl carrier protein + proton + adenosine 3,5-bismonophosphate(4-) | cytosol | 2.7.8.7 | 411486.3.peg.2869 | -
2 dehydropantoate 2 reductase | 2-Dehydropantoate + proton + Nicotinamide adenine dinucleotide phosphate - reduced ⇌ Nicotinamide adenine dinucleotide phosphate + (R)-Pantoate | cytosol | - | 411486.3.peg.2459 or 411486.3.peg.2554 | -
Pantothenate Kinase | ATP + (R)-Pantothenate → D-4-Phosphopantothenate + ADP + proton | cytosol | 2.7.1.33 | 411486.3.peg.2006 | -
Phosphopantothenate-Cysteine Ligase | D-4-Phosphopantothenate + ATP + L-cysteine → N-((R)-4-Phosphopantothenoyl)-L-cysteine + AMP + proton + Diphosphate | cytosol | 6.3.2, 6.3.2.5 | 411486.3.peg.521 | -
Phosphopantothenoylcysteine Decarboxylase | N-((R)-4-Phosphopantothenoyl)-L-cysteine + proton → carbon dioxide + Pantetheine 4-phosphate | cytosol | 4.1.1.36 | 411486.3.peg.521 | -
Phosphopantetheine Adenylyltransferase (Ec 2.7.7.3) | ATP + proton + Pantetheine 4-phosphate → Dephospho-CoA + Diphosphate | cytosol | - | 411486.3.peg.1969 | -
Dephospho Coenzyme A Kinase | ATP + Dephospho-CoA → ADP + Coenzyme A + proton | cytosol | 2.7.1.24 | 411486.3.peg.203 | -
(R)-4-Phosphopantothenate:L-Cysteine Ligase Ec:6.3.2.5 | D-4-Phosphopantothenate + CTP + L-cysteine → N-((R)-4-Phosphopantothenoyl)-L-cysteine + CMP + proton + Diphosphate | cytosol | - | 411486.3.peg.521 | -

Genes: 411486.3.peg.2869, 411486.3.peg.203, 411486.3.peg.2459, 411486.3.peg.2554, 411486.3.peg.2006, 411486.3.peg.521, 411486.3.peg.1969

Subsystem: CoA synthesis